E. coli iJR904 (bioasp/meneco-pp): Transport, Inner Membrane (part 2 of 2)
Organism: an organism or community that the file does not name
243 reactions.
The model file names no subsystems; reactions are grouped by the subsystem or pathway that their identifiers have in BiGG, VMH, KEGG or MetaCyc, so a group may be only a fragment of its pathway.

reaction | equation | compartment | EC | gene rule | PMID
IDONt2rpp: L-idonate transport via proton symport, reversible (periplasm) | H+ [periplasm] + idon-L [periplasm] <=> idon-L [cytosol] + H+ [cytosol] | several | 3.6.3 | - | -
ILEabcpp: L-isoleucine transport via ABC system (periplasm) | ATP C10H12N5O13P3 [cytosol] + H2O [cytosol] + ile-L [periplasm] => ADP C10H12N5O10P2 [cytosol] + H+ [cytosol] + Phosphate [cytosol] + ile-L [cytosol] | several | - | - | -
ILEt2rpp: L-isoleucine reversible transport via proton symport (periplasm) | H+ [periplasm] + ile-L [periplasm] <=> H+ [cytosol] + ile-L [cytosol] | several | - | - | -
INOSTt4pp: Na+/myo-inositol symporter (periplasm) | Myo-Inositol [periplasm] + Sodium [periplasm] => Sodium [cytosol] + Myo-Inositol [cytosol] | several | - | - | -
INSt2pp: Inosine transport in via proton symport (periplasm) | H+ [periplasm] + Inosine [periplasm] => H+ [cytosol] + Inosine [cytosol] | several | - | - | -
ISETACabcpp: Isethionate transport via ABC system (periplasm) | ATP C10H12N5O13P3 [cytosol] + H2O [cytosol] + Isethionic acid [periplasm] => ADP C10H12N5O10P2 [cytosol] + H+ [cytosol] + Isethionic acid [cytosol] + Phosphate [cytosol] | several | - | - | -
LEUabcpp: L-leucine transport via ABC system (periplasm) | ATP C10H12N5O13P3 [cytosol] + H2O [cytosol] + leu-L [periplasm] => leu-L [cytosol] + ADP C10H12N5O10P2 [cytosol] + H+ [cytosol] + Phosphate [cytosol] | several | - | - | -
LEUt2rpp: L-leucine reversible transport via proton symport (periplasm) | H+ [periplasm] + leu-L [periplasm] <=> leu-L [cytosol] + H+ [cytosol] | several | - | - | -
L_LACt2rpp: L-lactate reversible transport via proton symport (periplasm) | H+ [periplasm] + lac-L [periplasm] <=> H+ [cytosol] + lac-L [cytosol] | several | - | - | -
MALDt2_2pp: D-Malate transport via proton symport (2 H) (periplasm) | 2 H+ [periplasm] + mal-D [periplasm] => 2 H+ [cytosol] + mal-D [cytosol] | several | - | - | -
MALTHXabcpp: Maltohexaose transport via ABC system (periplasm) | ATP C10H12N5O13P3 [cytosol] + H2O [cytosol] + Maltohexaose [periplasm] => Maltohexaose [cytosol] + ADP C10H12N5O10P2 [cytosol] + H+ [cytosol] + Phosphate [cytosol] | several | - | - | -
MALTPTabcpp: Maltopentaose transport via ABC system (periplasm) | ATP C10H12N5O13P3 [cytosol] + H2O [cytosol] + Maltopentaose [periplasm] => ADP C10H12N5O10P2 [cytosol] + H+ [cytosol] + Phosphate [cytosol] + Maltopentaose [cytosol] | several | - | - | -
MALTTRabcpp: Maltotriose transport via ABC system (periplasm) | ATP C10H12N5O13P3 [cytosol] + H2O [cytosol] + Maltotriose C18H32O16 [periplasm] => ADP C10H12N5O10P2 [cytosol] + Maltotriose C18H32O16 [cytosol] + H+ [cytosol] + Phosphate [cytosol] | several | 3.6.3 | - | -
MALTTTRabcpp: Maltotetraose transport via ABC system (periplasm) | ATP C10H12N5O13P3 [cytosol] + H2O [cytosol] + Maltotetraose [periplasm] => ADP C10H12N5O10P2 [cytosol] + H+ [cytosol] + Maltotetraose [cytosol] + Phosphate [cytosol] | several | 3.6.3 | - | -
MALTptspp: Maltose transport via PEP:Pyr PTS (periplasm) | Maltose C12H22O11 [periplasm] + Phosphoenolpyruvate [cytosol] => Pyruvate [cytosol] + Maltose 6'-phosphate [cytosol] | several | - | - | -
MALt2_2pp: Malate transport via proton symport (2 H) (periplasm) | 2 H+ [periplasm] + mal-L [periplasm] => 2 H+ [cytosol] + mal-L [cytosol] | several | - | - | -
MALt2_3pp: Malate transport via proton symport (3 H) (periplasm) | 3 H+ [periplasm] + mal-L [periplasm] => 3 H+ [cytosol] + mal-L [cytosol] | several | - | - | -
MAN6Pt6_2pp: Mannose-6-phosphate transport via phosphate antiport (periplasm) | D-Mannose 6-phosphate [periplasm] + 2 Phosphate [cytosol] => D-Mannose 6-phosphate [cytosol] + 2 Phosphate [periplasm] | several | - | - | -
MELIBt3ipp: Melibiose transport in via antiport (periplasm) | H+ [periplasm] + Melibiose C12H22O11 [cytosol] => H+ [cytosol] + Melibiose C12H22O11 [periplasm] | several | - | - | -
METDabcpp: D-methionine transport via ABC system (periplasm) | ATP C10H12N5O13P3 [cytosol] + H2O [cytosol] + met-D [periplasm] => ADP C10H12N5O10P2 [cytosol] + H+ [cytosol] + Phosphate [cytosol] + met-D [cytosol] | several | - | - | -
METSOX2abcpp: L-methionine R-oxide transport via ABC system (periplasm) | ATP C10H12N5O13P3 [cytosol] + H2O [cytosol] + metsox-R-L [periplasm] => metsox-R-L [cytosol] + ADP C10H12N5O10P2 [cytosol] + H+ [cytosol] + Phosphate [cytosol] | several | - | - | -
METabcpp: L-methionine transport via ABC system (periplasm) | ATP C10H12N5O13P3 [cytosol] + H2O [cytosol] + met-L [periplasm] => ADP C10H12N5O10P2 [cytosol] + H+ [cytosol] + Phosphate [cytosol] + met-L [cytosol] | several | - | - | -
MMETt2pp: S-methylmethionine permease (periplasm) | H+ [periplasm] + S-Methyl-L-methionine [periplasm] => H+ [cytosol] + S-Methyl-L-methionine [cytosol] | several | - | - | -
MNLptspp: Mannitol transport via PEP:Pyr PTS (periplasm) | D-Mannitol [periplasm] + Phosphoenolpyruvate [cytosol] => Pyruvate [cytosol] + D-Mannitol 1-phosphate [cytosol] | several | - | - | -
MNt2pp: Manganese (Mn+2) transport in via proton symport (periplasm) | H+ [periplasm] + Manganese [periplasm] => H+ [cytosol] + Manganese [cytosol] | several | - | - | -
MSO3abcpp: Methanesulfonate transport via ABC system (periplasm) | ATP C10H12N5O13P3 [cytosol] + H2O [cytosol] + Methanesulfonate [periplasm] => Methanesulfonate [cytosol] + ADP C10H12N5O10P2 [cytosol] + H+ [cytosol] + Phosphate [cytosol] | several | - | - | -
NACtpp: Nicotinic acid uptake (periplasm) | Nicotinate [periplasm] => Nicotinate [cytosol] | several | - | - | -
NMNPtpp: NMN permease (periplasm) | NMN C11H14N2O8P [periplasm] => NMN C11H14N2O8P [cytosol] | several | - | - | -
NMNt7pp: NMN transport via NMN glycohydrolase (periplasm) | H2O [cytosol] + NMN C11H14N2O8P [periplasm] => H+ [cytosol] + Alpha-D-Ribose 5-phosphate [cytosol] + Nicotinamide [cytosol] | several | 3.2.2.14 | - | -
OROTt2_2pp: Orotate transport via proton symport (2 H) (periplasm) | 2 H+ [periplasm] + Orotate C5H3N2O4 [periplasm] => 2 H+ [cytosol] + Orotate C5H3N2O4 [cytosol] | several | - | - | -
PA141abcpp: Phosphatidate transport via ABC system (n-C14:1, periplasm) | ATP C10H12N5O13P3 [cytosol] + H2O [cytosol] + 1,2-ditetradec-7-enoyl-sn-glycerol 3-phosphate [cytosol] => ADP C10H12N5O10P2 [cytosol] + H+ [cytosol] + 1,2-ditetradec-7-enoyl-sn-glycerol 3-phosphate [periplasm] + Phosphate [cytosol] | several | - | - | -
PA160abcpp: Phosphatidate transport via ABC system (n-C16:0, periplasm) | ATP C10H12N5O13P3 [cytosol] + H2O [cytosol] + 1,2-dihexadecanoyl-sn-glycerol 3-phosphate [cytosol] => ADP C10H12N5O10P2 [cytosol] + H+ [cytosol] + Phosphate [cytosol] + 1,2-dihexadecanoyl-sn-glycerol 3-phosphate [periplasm] | several | - | - | -
PA161abcpp: Phosphatidate transport via ABC system (n-C16:1, periplasm) | ATP C10H12N5O13P3 [cytosol] + H2O [cytosol] + 1,2-dihexadec-9-enoyl-sn-glycerol 3-phosphate [cytosol] => ADP C10H12N5O10P2 [cytosol] + 1,2-dihexadec-9-enoyl-sn-glycerol 3-phosphate [periplasm] + H+ [cytosol] + Phosphate [cytosol] | several | - | - | -
PA180abcpp: Phosphatidate transport via ABC system (n-C18:0, periplasm) | ATP C10H12N5O13P3 [cytosol] + H2O [cytosol] + 1,2-dioctadecanoyl-sn-glycerol 3-phosphate [cytosol] => ADP C10H12N5O10P2 [cytosol] + H+ [cytosol] + 1,2-dioctadecanoyl-sn-glycerol 3-phosphate [periplasm] + Phosphate [cytosol] | several | - | - | -
PACALDt2rpp: Phenylacetaldehyde reversible transport via proton symport (periplasm) | H+ [periplasm] + Phenylacetaldehyde [periplasm] <=> H+ [cytosol] + Phenylacetaldehyde [cytosol] | several | - | - | -
PE120abcpp: Phosphatidylethanolamine transport via ABC system (n-C12:0, periplasm) | ATP C10H12N5O13P3 [cytosol] + H2O [cytosol] + Phosphatidylethanolamine (didodecanoyl, n-C12:0) [cytosol] => ADP C10H12N5O10P2 [cytosol] + H+ [cytosol] + Phosphate [cytosol] + Phosphatidylethanolamine (didodecanoyl, n-C12:0) [periplasm] | several | - | - | -
PE140abcpp: Phosphatidylethanolamine transport via ABC system (n-C14:0, periplasm) | ATP C10H12N5O13P3 [cytosol] + H2O [cytosol] + Phosphatidylethanolamine (ditetradecanoyl, n-C14:0) [cytosol] => ADP C10H12N5O10P2 [cytosol] + H+ [cytosol] + Phosphatidylethanolamine (ditetradecanoyl, n-C14:0) [periplasm] + Phosphate [cytosol] | several | - | - | -
PE141abcpp: Phosphatidylethanolamine transport via ABC system (n-C14:1, periplasm) | ATP C10H12N5O13P3 [cytosol] + H2O [cytosol] + Phosphatidylethanolamine (ditetradec-7-enoyl, n-C14:1) [cytosol] => ADP C10H12N5O10P2 [cytosol] + H+ [cytosol] + Phosphate [cytosol] + Phosphatidylethanolamine (ditetradec-7-enoyl, n-C14:1) [periplasm] | several | - | - | -
PE160abcpp: Phosphatidylethanolamine transport via ABC system (n-C16:0, periplasm) | ATP C10H12N5O13P3 [cytosol] + H2O [cytosol] + Phosphatidylethanolamine (dihexadecanoyl, n-C16:0) [cytosol] => ADP C10H12N5O10P2 [cytosol] + H+ [cytosol] + Phosphate [cytosol] + Phosphatidylethanolamine (dihexadecanoyl, n-C16:0) [periplasm] | several | - | - | -
PE161abcpp: Phosphatidylethanolamine transport via ABC system (n-C16:1, periplasm) | ATP C10H12N5O13P3 [cytosol] + H2O [cytosol] + Phosphatidylethanolamine (dihexadec-9enoyl, n-C16:1) [cytosol] => ADP C10H12N5O10P2 [cytosol] + H+ [cytosol] + Phosphate [cytosol] + Phosphatidylethanolamine (dihexadec-9enoyl, n-C16:1) [periplasm] | several | - | - | -
PE180abcpp: Phosphatidylethanolamine transport via ABC system (n-C18:0, periplasm) | ATP C10H12N5O13P3 [cytosol] + H2O [cytosol] + Phosphatidylethanolamine (dioctadecanoyl, n-C18:0) [cytosol] => Phosphatidylethanolamine (dioctadecanoyl, n-C18:0) [periplasm] + ADP C10H12N5O10P2 [cytosol] + H+ [cytosol] + Phosphate [cytosol] | several | - | - | -
PG120abcpp: Phosphatidylglycerol transport via ABC system (n-C12:0, periplasm) | ATP C10H12N5O13P3 [cytosol] + H2O [cytosol] + Phosphatidylglycerol (didodecanoyl, n-C12:0) [cytosol] => ADP C10H12N5O10P2 [cytosol] + H+ [cytosol] + Phosphatidylglycerol (didodecanoyl, n-C12:0) [periplasm] + Phosphate [cytosol] | several | - | - | -
PG140abcpp: Phosphatidylglycerol transport via ABC system (n-C14:0, periplasm) | ATP C10H12N5O13P3 [cytosol] + H2O [cytosol] + Phosphatidylglycerol (ditetradecanoyl, n-C14:0) [cytosol] => Phosphatidylglycerol (ditetradecanoyl, n-C14:0) [periplasm] + ADP C10H12N5O10P2 [cytosol] + H+ [cytosol] + Phosphate [cytosol] | several | - | - | -
PG141abcpp: Phosphatidylglycerol transport via ABC system (n-C14:1, periplasm) | ATP C10H12N5O13P3 [cytosol] + H2O [cytosol] + Phosphatidylglycerol (ditetradec-7-enoyl, n-C14:1) [cytosol] => ADP C10H12N5O10P2 [cytosol] + Phosphatidylglycerol (ditetradec-7-enoyl, n-C14:1) [periplasm] + H+ [cytosol] + Phosphate [cytosol] | several | - | - | -
PG160abcpp: Phosphatidylglycerol transport via ABC system (n-C16:0, periplasm) | ATP C10H12N5O13P3 [cytosol] + H2O [cytosol] + Phosphatidylglycerol (dihexadecanoyl, n-C16:0) [cytosol] => ADP C10H12N5O10P2 [cytosol] + H+ [cytosol] + Phosphate [cytosol] + Phosphatidylglycerol (dihexadecanoyl, n-C16:0) [periplasm] | several | - | - | -
PG161abcpp: Phosphatidylglycerol transport via ABC system (n-C16:1, periplasm) | ATP C10H12N5O13P3 [cytosol] + H2O [cytosol] + Phosphatidylglycerol (dihexadec-9-enoyl, n-C16:1) [cytosol] => Phosphatidylglycerol (dihexadec-9-enoyl, n-C16:1) [periplasm] + ADP C10H12N5O10P2 [cytosol] + H+ [cytosol] + Phosphate [cytosol] | several | - | - | -
PG180abcpp: Phosphatidylglycerol transport via ABC system (n-C18:0, periplasm) | ATP C10H12N5O13P3 [cytosol] + H2O [cytosol] + Phosphatidylglycerol (dioctadecanoyl, n-C18:0) [cytosol] => ADP C10H12N5O10P2 [cytosol] + H+ [cytosol] + Phosphatidylglycerol (dioctadecanoyl, n-C18:0) [periplasm] + Phosphate [cytosol] | several | - | - | -
PGP120abcpp: Phosphatidylglycerophosphate transport via ABC system (n-C12:0, periplasm) | ATP C10H12N5O13P3 [cytosol] + H2O [cytosol] + Phosphatidylglycerophosphate (didodecanoyl, n-C12:0) [cytosol] => Phosphatidylglycerophosphate (didodecanoyl, n-C12:0) [periplasm] + ADP C10H12N5O10P2 [cytosol] + H+ [cytosol] + Phosphate [cytosol] | several | - | - | -
PGP140abcpp: Phosphatidylglycerophosphate transport via ABC system (n-C14:0, periplasm) | ATP C10H12N5O13P3 [cytosol] + H2O [cytosol] + Phosphatidylglycerophosphate (ditetradecanoyl, n-C14:0) [cytosol] => ADP C10H12N5O10P2 [cytosol] + H+ [cytosol] + Phosphatidylglycerophosphate (ditetradecanoyl, n-C14:0) [periplasm] + Phosphate [cytosol] | several | - | - | -
PGP141abcpp: Phosphatidylglycerophosphate transport via ABC system (n-C14:1, periplasm) | ATP C10H12N5O13P3 [cytosol] + H2O [cytosol] + Phosphatidylglycerophosphate (ditetradec-7-enoyl, n-C14:1) [cytosol] => Phosphatidylglycerophosphate (ditetradec-7-enoyl, n-C14:1) [periplasm] + ADP C10H12N5O10P2 [cytosol] + H+ [cytosol] + Phosphate [cytosol] | several | - | - | -
PGP160abcpp: Phosphatidylglycerophosphate transport via ABC system (n-C16:0, periplasm) | ATP C10H12N5O13P3 [cytosol] + H2O [cytosol] + Phosphatidylglycerophosphate (dihexadecanoyl, n-C16:0) [cytosol] => ADP C10H12N5O10P2 [cytosol] + Phosphatidylglycerophosphate (dihexadecanoyl, n-C16:0) [periplasm] + H+ [cytosol] + Phosphate [cytosol] | several | - | - | -
PGP161abcpp: Phosphatidylglycerophosphate transport via ABC system (n-C16:1, periplasm) | ATP C10H12N5O13P3 [cytosol] + H2O [cytosol] + Phosphatidylglycerophosphate (dihexadec-9-enoyl, n-C16:1) [cytosol] => ADP C10H12N5O10P2 [cytosol] + H+ [cytosol] + Phosphatidylglycerophosphate (dihexadec-9-enoyl, n-C16:1) [periplasm] + Phosphate [cytosol] | several | - | - | -
PGP180abcpp: Phosphatidylglycerophosphate transport via ABC system (n-C18:0, periplasm) | ATP C10H12N5O13P3 [cytosol] + H2O [cytosol] + Phosphatidylglycerophosphate (dioctadecanoyl, n-C18:0) [cytosol] => ADP C10H12N5O10P2 [cytosol] + Phosphatidylglycerophosphate (dioctadecanoyl, n-C18:0) [periplasm] + H+ [cytosol] + Phosphate [cytosol] | several | - | - | -
PGP181abcpp: Phosphatidylglycerophosphate transport via ABC system (n-C18:1, periplasm) | ATP C10H12N5O13P3 [cytosol] + H2O [cytosol] + Phosphatidylglycerophosphate (dioctadec-11-enoyl, n-C18:1) [cytosol] => ADP C10H12N5O10P2 [cytosol] + H+ [cytosol] + Phosphatidylglycerophosphate (dioctadec-11-enoyl, n-C18:1) [periplasm] + Phosphate [cytosol] | several | - | - | -
PNTOt4pp: Pantothenate sodium symporter (periplasm) | Sodium [periplasm] + (R)-Pantothenate [periplasm] => Sodium [cytosol] + (R)-Pantothenate [cytosol] | several | - | - | -
PPALtpp: Propanal transport via channel (periplasm) | Propanal [cytosol] <=> Propanal [periplasm] | several | - | - | -
PPAt4pp: Na+/Propionate symporter (periplasm) | Sodium [periplasm] + Propionate (n-C3:0) [periplasm] => Sodium [cytosol] + Propionate (n-C3:0) [cytosol] | several | - | - | -
PPPNt2rpp: 3-phenylpropionate transport via proton symport, reversible (periplasm) | H+ [periplasm] + Phenylpropanoate [periplasm] <=> H+ [cytosol] + Phenylpropanoate [cytosol] | several | - | - | -
PROGLYabcpp: L-Prolinylglycine (Pro-Gly) transport via ABC system (periplasm) | ATP C10H12N5O13P3 [cytosol] + H2O [cytosol] + L-Prolinylglycine [periplasm] => ADP C10H12N5O10P2 [cytosol] + H+ [cytosol] + Phosphate [cytosol] + L-Prolinylglycine [cytosol] | several | - | - | -
PROabcpp: L-proline transport via ABC system (periplasm) | ATP C10H12N5O13P3 [cytosol] + H2O [cytosol] + pro-L [periplasm] => ADP C10H12N5O10P2 [cytosol] + pro-L [cytosol] + H+ [cytosol] + Phosphate [cytosol] | several | - | - | -
PROt2rpp: L-proline reversible transport via proton symport (periplasm) | H+ [periplasm] + pro-L [periplasm] <=> pro-L [cytosol] + H+ [cytosol] | several | - | - | -
PROt4pp: Na+/Proline-L symporter (periplasm) | Sodium [periplasm] + pro-L [periplasm] => pro-L [cytosol] + Sodium [cytosol] | several | - | - | -
PSCLYSt2pp: Psicoselysine transport via proton symport (periplasm) | H+ [periplasm] + Psicoselysine [periplasm] => Psicoselysine [cytosol] + H+ [cytosol] | several | - | - | -
PTRCORNt7pp: Putrescine/ornithine antiporter (periplasm) | Ornithine [cytosol] + Putrescine [periplasm] <=> Putrescine [cytosol] + Ornithine [periplasm] | several | - | - | -
ARGORNt7pp: Arginine/ornithine antiporter (periplasm) | arg-L [periplasm] + Ornithine [cytosol] <=> Ornithine [periplasm] + arg-L [cytosol] | several | - | - | -
ARGAGMt7pp: Arginine/agmatine antiport (periplasm) | Agmatine [cytosol] + arg-L [periplasm] <=> arg-L [cytosol] + Agmatine [periplasm] | several | - | - | -
ARGt3pp: L-arginine transport out via proton antiport (cytoplasm to periplasm) | arg-L [cytosol] + H+ [periplasm] => H+ [cytosol] + arg-L [periplasm] | several | - | - | -
ARGabcpp: L-arginine transport via ABC system (periplasm) | arg-L [periplasm] + ATP C10H12N5O13P3 [cytosol] + H2O [cytosol] => ADP C10H12N5O10P2 [cytosol] + H+ [cytosol] + arg-L [cytosol] + Phosphate [cytosol] | several | 3.6.3.21 | - | -
PTRCabcpp: Putrescine transport via ABC system (periplasm) | ATP C10H12N5O13P3 [cytosol] + H2O [cytosol] + Putrescine [periplasm] => Putrescine [cytosol] + ADP C10H12N5O10P2 [cytosol] + H+ [cytosol] + Phosphate [cytosol] | several | 3.6.3.31 | - | -
PTRCt2pp: Putrescine transport in via proton symport | H+ [periplasm] + Putrescine [periplasm] => Putrescine [cytosol] + H+ [cytosol] | several | - | - | -
RIBabcpp: D-ribose transport via ABC system (periplasm) | ATP C10H12N5O13P3 [cytosol] + H2O [cytosol] + rib-D [periplasm] => ADP C10H12N5O10P2 [cytosol] + H+ [cytosol] + rib-D [cytosol] + Phosphate [cytosol] | several | 3.6.3.17 | - | -
SBTptspp: D-sorbitol transport via PEP:Pyr PTS (periplasm) | Phosphoenolpyruvate [cytosol] + sbt-D [periplasm] => D-Sorbitol 6-phosphate [cytosol] + Pyruvate [cytosol] | several | - | - | -
SERt4pp: L-serine via sodium symport (periplasm) | Sodium [periplasm] + ser-L [periplasm] => Sodium [cytosol] + ser-L [cytosol] | several | - | - | -
SKMt2pp: Shikimate transport in via proton symport (periplasm) | H+ [periplasm] + Shikimate [periplasm] => Shikimate [cytosol] + H+ [cytosol] | several | - | - | -
SULFACabcpp: Sulfoacetate transport via ABC system (periplasm) | ATP C10H12N5O13P3 [cytosol] + H2O [cytosol] + Sulfoacetate [periplasm] => ADP C10H12N5O10P2 [cytosol] + H+ [cytosol] + Phosphate [cytosol] + Sulfoacetate [cytosol] | several | - | - | -
TAURabcpp: Taurine transport via ABC system (periplasm) | ATP C10H12N5O13P3 [cytosol] + H2O [cytosol] + Taurine C2H7NO3S [periplasm] => ADP C10H12N5O10P2 [cytosol] + H+ [cytosol] + Taurine C2H7NO3S [cytosol] + Phosphate [cytosol] | several | 3.6.3.36 | - | -
TDSR1: Thiol:disulfide reductase (DsbC) | Protein disulfide isomerase II (oxidized) [periplasm] + Fused thiol:disulfide interchange protein (reduced) [cytosol] => Fused thiol:disulfide interchange protein (oxidized) [cytosol] + Protein disulfide isomerase II (reduced) [periplasm] | several | - | - | -
TDSR2: Thiol:disulfide reductase (DsbG) | Fused thiol:disulfide interchange protein (reduced) [cytosol] + Periplasmic disulfide isomerase/thiol-disulphide oxidase (oxidized) [periplasm] => Fused thiol:disulfide interchange protein (oxidized) [cytosol] + Periplasmic disulfide isomerase/thiol-disulphide oxidase (reduced) [periplasm] | several | - | - | -
THMDt2pp: Thymidine transport in via proton symport (periplasm) | H+ [periplasm] + Thymidine C10H14N2O5 [periplasm] => Thymidine C10H14N2O5 [cytosol] + H+ [cytosol] | several | - | - | -
THMabcpp: Thiamine transport via ABC system (periplasm) | ATP C10H12N5O13P3 [cytosol] + H2O [cytosol] + Thiamin [periplasm] => ADP C10H12N5O10P2 [cytosol] + H+ [cytosol] + Thiamin [cytosol] + Phosphate [cytosol] | several | - | - | -
THYMt3pp: Thymine transport out via proton antiport (periplasm) | H+ [periplasm] + Thymine C5H6N2O2 [cytosol] => Thymine C5H6N2O2 [periplasm] + H+ [cytosol] | several | - | - | -
TREptspp: Trehalose transport via PEP:Pyr PTS (periplasm) | Phosphoenolpyruvate [cytosol] + Trehalose [periplasm] => Alpha,alpha'-Trehalose 6-phosphate [cytosol] + Pyruvate [cytosol] | several | 2.7.1.69 | - | -
TRPt2rpp: L-tryptophan reversible transport via proton symport (periplasm) | H+ [periplasm] + trp-L [periplasm] <=> trp-L [cytosol] + H+ [cytosol] | several | - | - | -
URAt2pp: Uracil transport in via proton symport (periplasm) | H+ [periplasm] + Uracil [periplasm] => H+ [cytosol] + Uracil [cytosol] | several | - | - | -
UREAtpp: Urea transport via facilitate diffusion (periplasm) | Urea CH4N2O [periplasm] <=> Urea CH4N2O [cytosol] | several | - | - | -
URIt2pp: Uridine transport in via proton symport (periplasm) | H+ [periplasm] + Uridine [periplasm] => H+ [cytosol] + Uridine [cytosol] | several | - | - | -
VALabcpp: L-valine transport via ABC system (periplasm) | ATP C10H12N5O13P3 [cytosol] + H2O [cytosol] + val-L [periplasm] => ADP C10H12N5O10P2 [cytosol] + H+ [cytosol] + val-L [cytosol] + Phosphate [cytosol] | several | - | - | -
VALt2rpp: L-valine reversible transport via proton symport (periplasm) | H+ [periplasm] + val-L [periplasm] <=> H+ [cytosol] + val-L [cytosol] | several | - | - | -
XANt2pp: Xanthine transport in via proton symport (periplasm) | H+ [periplasm] + Xanthine [periplasm] => H+ [cytosol] + Xanthine [cytosol] | several | - | - | -
XANtpp: Xanthine reversible transport (periplasm) | Xanthine [periplasm] <=> Xanthine [cytosol] | several | - | - | -
XTSNt2rpp: Xanthosine transport via proton symport (periplasm) | H+ [periplasm] + Xanthosine [periplasm] <=> H+ [cytosol] + Xanthosine [cytosol] | several | - | - | -
XYLUt2pp: L-xylulose transport in via proton symport (periplasm) | H+ [periplasm] + xylu-L [periplasm] => H+ [cytosol] + xylu-L [cytosol] | several | - | - | -
XYLabcpp: D-xylose transport via ABC system (periplasm) | ATP C10H12N5O13P3 [cytosol] + H2O [cytosol] + xyl-D [periplasm] => ADP C10H12N5O10P2 [cytosol] + H+ [cytosol] + xyl-D [cytosol] + Phosphate [cytosol] | several | - | - | -
XYLt2pp: D-xylose transport in via proton symport (periplasm) | H+ [periplasm] + xyl-D [periplasm] => H+ [cytosol] + xyl-D [cytosol] | several | - | - | -
ARBabcpp: L-arabinose transport via ABC system (periplasm) | arab-L [periplasm] + ATP C10H12N5O13P3 [cytosol] + H2O [cytosol] => ADP C10H12N5O10P2 [cytosol] + H+ [cytosol] + Phosphate [cytosol] + arab-L [cytosol] | several | 3.6.3.17 | - | -
ARBt2rpp: L-arabinose transport via proton symport (periplasm) | arab-L [periplasm] + H+ [periplasm] <=> H+ [cytosol] + arab-L [cytosol] | several | - | - | -
ARBt3ipp: L-arabinose transport via proton antiport (periplasm) | arab-L [cytosol] + H+ [periplasm] => arab-L [periplasm] + H+ [cytosol] | several | - | - | -
CADVtpp: Lysine/Cadaverine antiporter (periplasm) | 1,5-Diaminopentane [cytosol] + H+ [periplasm] + lys-L [periplasm] => H+ [cytosol] + 1,5-Diaminopentane [periplasm] + lys-L [cytosol] | several | - | - | -
LYSt3pp: L-lysine transport out via proton antiport (cytoplasm to periplasm) | H+ [periplasm] + lys-L [cytosol] => H+ [cytosol] + lys-L [periplasm] | several | - | - | -
LYSt2pp: L-lysine transport in via proton symport (periplasm) | H+ [periplasm] + lys-L [periplasm] => H+ [cytosol] + lys-L [cytosol] | several | - | - | -
CRNDabcpp: D-carnitine transport via ABC system (periplasm) | ATP C10H12N5O13P3 [cytosol] + crn-D [periplasm] + H2O [cytosol] => ADP C10H12N5O10P2 [cytosol] + H+ [cytosol] + crn-D [cytosol] + Phosphate [cytosol] | several | - | - | -
CRNDt2rpp: D-carnitine outward transport (H+ antiport) | crn-D [periplasm] + H+ [periplasm] <=> H+ [cytosol] + crn-D [cytosol] | several | - | - | -
CRNt8pp: L-carnitine/D-carnitine antiporter (periplasm) | crn-D [cytosol] + L-Carnitine [periplasm] => crn-D [periplasm] + L-Carnitine [cytosol] | several | - | - | -
CYSabc2pp: L-cysteine export via ABC system (cytoplasm to periplasm) | ATP C10H12N5O13P3 [cytosol] + cys-L [cytosol] + H2O [cytosol] => ADP C10H12N5O10P2 [cytosol] + H+ [cytosol] + cys-L [periplasm] + Phosphate [cytosol] | several | 3.6.3.21 | - | -
CYSabcpp: L-cysteine uptake via ABC system (periplasm) | ATP C10H12N5O13P3 [cytosol] + cys-L [periplasm] + H2O [cytosol] => ADP C10H12N5O10P2 [cytosol] + H+ [cytosol] + cys-L [cytosol] + Phosphate [cytosol] | several | 3.6.3.21 | - | -
GTHRDabc2pp: Glutathione export via ABC system (cytoplasm to periplasm) | ATP C10H12N5O13P3 [cytosol] + Reduced glutathione [cytosol] + H2O [cytosol] => ADP C10H12N5O10P2 [cytosol] + H+ [cytosol] + Phosphate [cytosol] + Reduced glutathione [periplasm] | several | - | - | -
GTHRDabcpp: Reduced glutathione via ABC system (periplasm) | ATP C10H12N5O13P3 [cytosol] + Reduced glutathione [periplasm] + H2O [cytosol] => Reduced glutathione [cytosol] + ADP C10H12N5O10P2 [cytosol] + H+ [cytosol] + Phosphate [cytosol] | several | - | - | -
INDOLEt2pp: Indole transport via proton symport, irreversible (periplasm) | H+ [cytosol] + Indole [cytosol] => Indole [periplasm] + H+ [periplasm] | several | - | - | -
INDOLEt2rpp: Indole transport via proton symport, reversible (periplasm) | H+ [periplasm] + Indole [periplasm] <=> Indole [cytosol] + H+ [cytosol] | several | - | - | -
LCTSt3ipp: Lactose transport via proton aniport (periplasm) | H+ [periplasm] + Lactose C12H22O11 [cytosol] => H+ [cytosol] + Lactose C12H22O11 [periplasm] | several | - | - | -
LCTStpp: Lactose transport via proton symport (periplasm) | H+ [periplasm] + Lactose C12H22O11 [periplasm] <=> H+ [cytosol] + Lactose C12H22O11 [cytosol] | several | - | - | -
THRt2pp: L-threonine efflux transport via proton antiport (periplasm) | H+ [periplasm] + thr-L [cytosol] => H+ [cytosol] + thr-L [periplasm] | several | - | - | -
THRt2rpp: L-threonine reversible transport via proton symport (periplasm) | H+ [periplasm] + thr-L [periplasm] <=> thr-L [cytosol] + H+ [cytosol] | several | - | - | -
THRt4pp: L-threonine  via sodium symport (periplasm) | Sodium [periplasm] + thr-L [periplasm] => thr-L [cytosol] + Sodium [cytosol] | several | - | - | -